A KEGG organism pathway
Organism: Aggregatibacter actinomycetemcomitans ANH9381 (Prokaryotes > Bacteria > other Gammaproteobacteria > Aggregatibacter)
The steps and any description are KEGG's general ones. This genome's genes are matched to them by orthology.
Only part of this genome's gene assignments is listed here.

Reaction sequence 1:
Step 1: Pyruvate + Thiamin diphosphate => 2-(alpha-Hydroxyethyl)thiamine diphosphate. Pyruvate + Thiamin diphosphate <=> 2-(alpha-Hydroxyethyl)thiamine diphosphate + CO2 (R00014, EC 1.2.4.1). Catalysed by pyruvate dehydrogenase E1 component: ANH9381_1577.
Step 2: 2-(alpha-Hydroxyethyl)thiamine diphosphate + Enzyme N6-(lipoyl)lysine <=> [Dihydrolipoyllysine-residue acetyltransferase] S-acetyldihydrolipoyllysine + Thiamin diphosphate (R03270, EC 1.2.4.1). Catalysed by pyruvate dehydrogenase E1 component: ANH9381_1577.
Step 3: [Dihydrolipoyllysine-residue acetyltransferase] S-acetyldihydrolipoyllysine => Acetyl-CoA + Enzyme N6-(dihydrolipoyl)lysine. Acetyl-CoA + Enzyme N6-(dihydrolipoyl)lysine <=> CoA + [Dihydrolipoyllysine-residue acetyltransferase] S-acetyldihydrolipoyllysine (R02569, EC 2.3.1.12). Catalysed by pyruvate dehydrogenase E2 component (dihydrolipoyllysine-residue acetyltransferase): ANH9381_1578.
  Alternative to steps 1-3: Pyruvate => Acetyl-CoA. Pyruvate + CoA + NAD+ <=> Acetyl-CoA + CO2 + NADH + H+ (R00209, EC 1.2.1.104). Catalysed by pyruvate dehydrogenase E1 component: ANH9381_1577; dihydrolipoyl dehydrogenase: ANH9381_1579; pyruvate dehydrogenase E2 component (dihydrolipoyllysine-residue acetyltransferase): ANH9381_1578.
Step 4: Enzyme N6-(dihydrolipoyl)lysine <=> Enzyme N6-(lipoyl)lysine. Enzyme N6-(dihydrolipoyl)lysine + NAD+ <=> Enzyme N6-(lipoyl)lysine + NADH + H+ (R07618, EC 1.8.1.4). Catalysed by dihydrolipoyl dehydrogenase: ANH9381_1579.

Reaction sequence 2:
Step 1: Octanoyl-[acp] => [Lipoyl-carrier protein E2]-N6-octanoyl-L-lysine. Octanoyl-[acp] + Lipoyl-carrier protein E2 <=> [Lipoyl-carrier protein E2]-N6-octanoyl-L-lysine + Acyl-carrier protein (R12427, EC 2.3.1.181). Catalysed by lipoyl(octanoyl) transferase: ANH9381_0320.
Step 2: [Lipoyl-carrier protein E2]-N6-octanoyl-L-lysine => Enzyme N6-(dihydrolipoyl)lysine. [Lipoyl-carrier protein E2]-N6-octanoyl-L-lysine + [Fe-S] cluster scaffold protein carrying a [4Fe-4S]2+ cluster + 2 S-Adenosyl-L-methionine + 2 Reduced [2Fe-2S] ferredoxin + 8 H+ <=> Enzyme N6-(dihydrolipoyl)lysine + [Fe-S] cluster scaffold protein + 2 Hydrogen sulfide + 4 Fe2+ + 2 L-Methionine + 2 5'-Deoxyadenosine + 2 Oxidized [2Fe-2S] ferredoxin (R12423, EC 2.8.1.8). Catalysed by lipoyl synthase: ANH9381_0319.
Step 3: From the substrate of step 1: Octanoyl-[acp] => [Glycine cleavage system H]-N6-octanoyl-L-lysine. Octanoyl-[acp] + Glycine cleavage system H <=> [Glycine cleavage system H]-N6-octanoyl-L-lysine + Acyl-carrier protein (R12428, EC 2.3.1.181). Catalysed by lipoyl(octanoyl) transferase: ANH9381_0320.
Step 4: [Glycine cleavage system H]-N6-octanoyl-L-lysine => Dihydrolipoylprotein. [Glycine cleavage system H]-N6-octanoyl-L-lysine + [Fe-S] cluster scaffold protein carrying a [4Fe-4S]2+ cluster + 2 S-Adenosyl-L-methionine + 2 Reduced [2Fe-2S] ferredoxin + 8 H+ <=> Dihydrolipoylprotein + [Fe-S] cluster scaffold protein + 2 Hydrogen sulfide + 4 Fe2+ + 2 L-Methionine + 2 5'-Deoxyadenosine + 2 Oxidized [2Fe-2S] ferredoxin (R12424, EC 2.8.1.8). Catalysed by lipoyl synthase: ANH9381_0319.

Further reactions:
  Dihydrolipoylprotein <=> Lipoylprotein. Dihydrolipoylprotein + NAD+ <=> Lipoylprotein + NADH + H+ (R03815, EC 1.8.1.4). Catalysed by dihydrolipoyl dehydrogenase: ANH9381_1579.
  2-Oxoglutarate + Thiamin diphosphate => 3-Carboxy-1-hydroxypropyl-ThPP. 2-Oxoglutarate + Thiamin diphosphate <=> 3-Carboxy-1-hydroxypropyl-ThPP + CO2 (R00621, EC 1.2.4.2). Catalysed by 2-oxoglutarate dehydrogenase E1 component: ANH9381_2133.
  3-Carboxy-1-hydroxypropyl-ThPP + Enzyme N6-(lipoyl)lysine <=> [Dihydrolipoyllysine-residue succinyltransferase] S-succinyldihydrolipoyllysine + Thiamin diphosphate (R03316, EC 1.2.4.2). Catalysed by 2-oxoglutarate dehydrogenase E1 component: ANH9381_2133.
  [Dihydrolipoyllysine-residue succinyltransferase] S-glutaryldihydrolipoyllysine => Enzyme N6-(dihydrolipoyl)lysine + Glutaryl-CoA. Glutaryl-CoA + Enzyme N6-(dihydrolipoyl)lysine <=> CoA + [Dihydrolipoyllysine-residue succinyltransferase] S-glutaryldihydrolipoyllysine (R02571, EC 2.3.1.61). Catalysed by 2-oxoglutarate dehydrogenase E2 component (dihydrolipoamide succinyltransferase): ANH9381_2132.
  [Dihydrolipoyllysine-residue succinyltransferase] S-succinyldihydrolipoyllysine => Succinyl-CoA + Enzyme N6-(dihydrolipoyl)lysine. Succinyl-CoA + Enzyme N6-(dihydrolipoyl)lysine <=> CoA + [Dihydrolipoyllysine-residue succinyltransferase] S-succinyldihydrolipoyllysine (R02570, EC 2.3.1.61). Catalysed by 2-oxoglutarate dehydrogenase E2 component (dihydrolipoamide succinyltransferase): ANH9381_2132.

The pathway described above: Lipoic acid metabolism - Aggregatibacter actinomycetemcomitans ANH9381
KEGG pathway aao00785
Class: Metabolism > Metabolism of cofactors and vitamins

Modules complete in this genome:
  Pyruvate oxidation, pyruvate => acetyl-CoA (M00307)
  Lipoic acid biosynthesis, plants and bacteria, octanoyl-ACP => dihydrolipoyl-E2/H (M00881)
